guanine and guanosine salvage II in an organism or community that the file does not name
Subsystem of filtered-Reactions.tbl (DriesClose/Validation-PaRMMoSaHN), a genome-scale metabolic model of an organism or community that the file does not name. It holds 7 reactions and 4 genes.

1. AMP:diphosphate phospho-D-ribosyltransferase (rxn00139_c0), EC 2.4.2.7
   PRPP + Adenine => PPi + H+ + AMP  (cytosol)
   Genes: MAHDIM_00525 or MAHDIM_03675 or MAHDIM_08255

2. IMP:diphosphate phospho-D-ribosyltransferase (rxn00836_c0), EC 2.4.2.8
   PRPP + HYXN => PPi + H+ + IMP  (cytosol)
   Genes: MAHDIM_00525 or MAHDIM_08255

3. GMP:diphosphate 5-phospho-alpha-D-ribosyltransferase (rxn00915_c0), EC 2.4.2.7
   PRPP + Guanine => PPi + H+ + GMP  (cytosol)
   Genes: MAHDIM_00525 or MAHDIM_03675 or MAHDIM_06525 or MAHDIM_08255

4. XMP:pyrophosphate phosphoribosyltransferase (rxn01544_c0), EC 2.4.2.22
   PRPP + XAN => PPi + H+ + XMP  (cytosol)
   Genes: MAHDIM_00525 or MAHDIM_06525 or MAHDIM_08255

5. 6-thioinosine 5'-monophosphate:diphosphate phospho-D-ribosyltransferase (rxn11765_c0), EC 2.4.2.8
   PRPP + Mercaptopurine <=> PPi + 6-Thioinosine 5'-monophosphate  (cytosol)
   Genes: MAHDIM_00525 or MAHDIM_08255

6. 6-methylthiopurine 5'-monophosphate ribonucleotide:diphosphate phospho-D-ribosyltransferase (rxn11766_c0), EC 2.4.2.8
   PRPP + 6-Methylmercaptopurine => PPi + 6-Methylthioinosine-5'-monophosphate  (cytosol)
   Genes: MAHDIM_00525 or MAHDIM_08255

7. 6-thioguanosine monophosphate:diphosphate phospho-D-ribosyltransferase (rxn11773_c0), EC 2.4.2.8
   PRPP + Thioguanine <=> PPi + 6-Thioguanosine monophosphate  (cytosol)
   Genes: MAHDIM_00525 or MAHDIM_08255

Genes: MAHDIM_00525, MAHDIM_03675, MAHDIM_08255, MAHDIM_06525